One subsystem of EMBL GEMs Clostridium colicanis DSM 13634, a genome-scale metabolic model of Clostridium colicanis DSM 13634: 48 reactions and 1 gene.
The model file names no subsystems; reactions are grouped by the subsystem or pathway that their identifiers have in BiGG, VMH, KEGG or MetaCyc, so a group may be only a fragment of its pathway.

reaction | equation | compartment | EC | gene rule | PMID
3 hydroxyphenylacetic acid transport via diffusion extracellular to periplasm | 3 Hydroxyphenylacetic acid [extracellular space] ⇌ 3 Hydroxyphenylacetic acid [periplasm] | several | - | - | -
Acetate transport via diffusion (extracellular to periplasm) | Acetate [extracellular space] ⇌ Acetate [periplasm] | several | - | WP_061857325.1 | -
Adenine transport via diffusion (extracellular to periplasm) | Adenine [extracellular space] ⇌ Adenine [periplasm] | several | - | - | -
L-aspartate transport via diffusion (extracellular to periplasm) | L-Aspartate [extracellular space] ⇌ L-Aspartate [periplasm] | several | - | - | -
Butyrate transport via diffusion (extracellular to periplasm) | Butyrate (n-C4:0) [extracellular space] ⇌ Butyrate (n-C4:0) [periplasm] | several | - | WP_061857325.1 | -
Calcium (Ca+2) transport via diffusion (extracellular to periplasm) | Calcium [extracellular space] ⇌ Calcium [periplasm] | several | 3.6.3.8 | WP_061857325.1 | -
Cadmium (Cd+2) transport via diffusion (extracellular to periplasm) | Cadmium [extracellular space] ⇌ Cadmium [periplasm] | several | - | WP_061857325.1 | -
Chloride (Cl-1) transport via diffusion (extracellular to periplasm) | Chloride [extracellular space] ⇌ Chloride [periplasm] | several | - | WP_061857325.1 | -
CO2 transport via diffusion (extracellular to periplasm) | CO2 [extracellular space] ⇌ CO2 [periplasm] | several | - | WP_061857325.1 | -
Cobalt (Co+2) transport via diffusion (extracellular to periplasm) | Co2+ [extracellular space] ⇌ Co2+ [periplasm] | several | - | WP_061857325.1 | -
Copper (Cu+2) transport via diffusion (extracellular to periplasm) | Cu2+ [extracellular space] ⇌ Cu2+ [periplasm] | several | - | WP_061857325.1 | -
Ethanol transport via diffusion (extracellular to periplasm) | Ethanol [extracellular space] ⇌ Ethanol [periplasm] | several | - | WP_061857325.1 | -
Iron (II) transport via diffusion (extracellular to periplasm) | Fe2+ [extracellular space] ⇌ Fe2+ [periplasm] | several | - | WP_061857325.1 | -
Iron (III) transport via diffusion (extracellular to periplasm) | Fe3+ [extracellular space] ⇌ Fe3+ [periplasm] | several | - | WP_061857325.1 | -
Formate transport via diffusion (extracellular to periplasm) | Formate [extracellular space] ⇌ Formate [periplasm] | several | - | WP_061857325.1 | -
Glycero-3-phosphoethanolamine transport via diffusion (extracellular to periplasm) | Sn-Glycero-3-phosphoethanolamine [extracellular space] ⇌ Sn-Glycero-3-phosphoethanolamine [periplasm] | several | - | - | -
D-galactose transport via diffusion (extracellular to periplasm) | D-Galactose [extracellular space] ⇌ D-Galactose [periplasm] | several | - | - | -
D-galacturonate transport via diffusion (extracellular to periplasm) | D-Galacturonate [extracellular space] ⇌ D-Galacturonate [periplasm] | several | - | WP_061857325.1 | -
Glucose transport via diffusion (extracellular to periplasm) | D-Glucose [extracellular space] ⇌ D-Glucose [periplasm] | several | - | - | -
D-glucuronat transport via diffusion (extracellular to periplasm) | D-Glucuronate [extracellular space] ⇌ D-Glucuronate [periplasm] | several | - | WP_061857325.1 | -
Glycerol transport via diffusion (extracellular to periplasm) | Glycerol [extracellular space] ⇌ Glycerol [periplasm] | several | - | WP_061857325.1 | -
H2O transport via diffusion (extracellular to periplasm) | H2O [extracellular space] ⇌ H2O [periplasm] | several | - | WP_061857325.1 (can also be spontaneous) | -
Hydrogen transport via diffusion (extracellular to periplasm) | H2 [extracellular space] ⇌ H2 [periplasm] | several | - | WP_061857325.1 | -
Proton transport via diffusion (extracellular to periplasm) | H+ [extracellular space] ⇌ H+ [periplasm] | several | - | WP_061857325.1 | -
Hypoxanthine transport via diffusion (extracellular to periplasm) | Hypoxanthine [extracellular space] ⇌ Hypoxanthine [periplasm] | several | - | WP_061857325.1 | -
L-isoleucine transport via diffusion (extracellular to periplasm) | L-Isoleucine [extracellular space] ⇌ L-Isoleucine [periplasm] | several | - | WP_061857325.1 | -
Potassium transport via diffusion (extracellular to periplasm) | Potassium [extracellular space] ⇌ Potassium [periplasm] | several | - | WP_061857325.1 | -
L-alanyl-L-glutamate transport via diffusion (extracellular to periplasm) | L-alanine-L-glutamate [extracellular space] ⇌ L-alanine-L-glutamate [periplasm] | several | - | - | -
L-leucine transport via diffusion (extracellular to periplasm) | L-Leucine [extracellular space] ⇌ L-Leucine [periplasm] | several | - | WP_061857325.1 | -
Melibiose transport via diffusion (extracellular to periplasm) | Melibiose [extracellular space] ⇌ Melibiose [periplasm] | several | - | - | -
Methanol transport via diffusion (extracellular to periplasm) | Methanol [extracellular space] ⇌ Methanol [periplasm] | several | - | WP_061857325.1 | -
Magnesium (Mg+2) transport via diffusion (extracellular to periplasm) | Magnesium [extracellular space] ⇌ Magnesium [periplasm] | several | - | WP_061857325.1 | -
Manganese (Mn+2) transport via diffusion (extracellular to periplasm) | Mn2+ [extracellular space] ⇌ Mn2+ [periplasm] | several | - | WP_061857325.1 | -
Nitrious oxide transport via diffusion (extracellular to periplasm) | Nitrous oxide [extracellular space] ⇌ Nitrous oxide [periplasm] | several | - | - | -
Sodium transport via diffusion (extracellular to periplasm) | Sodium [extracellular space] ⇌ Sodium [periplasm] | several | - | WP_061857325.1 | -
Ammonia transport via diffusion (extracellular to periplasm) | Ammonium [extracellular space] ⇌ Ammonium [periplasm] | several | - | WP_061857325.1 (can also be spontaneous) | -
Nickel transport via diffusion (extracellular to periplasm) | Nickel [extracellular space] ⇌ Nickel [periplasm] | several | - | WP_061857325.1 | -
Nitrite transport via diffusion (extracellular to periplasm) | Nitrite [extracellular space] ⇌ Nitrite [periplasm] | several | - | WP_061857325.1 | -
Nitrate transport via diffusion (extracellular to periplasm) | Nitrate [extracellular space] ⇌ Nitrate [periplasm] | several | - | WP_061857325.1 | -
Phosphate transport via diffusion (extracellular to periplasm) | Phosphate [extracellular space] ⇌ Phosphate [periplasm] | several | - | WP_061857325.1 | -
Propionate transport via diffusion | Propionate (n-C3:0) [extracellular space] ⇌ Propionate (n-C3:0) [periplasm] | several | - | WP_061857325.1 | -
Putrescine transport via diffusion (extracellular to periplasm) | Putrescine [extracellular space] ⇌ Putrescine [periplasm] | several | - | - | -
Pyruvate transport via diffusion (extracellular to periplasm) | Pyruvate [extracellular space] ⇌ Pyruvate [periplasm] | several | - | WP_061857325.1 | -
Ribose transport via diffusion (extracellular to periplasm) | D-Ribose [extracellular space] ⇌ D-Ribose [periplasm] | several | - | - | -
Sulfate transport via diffusion (extracellular to periplasm) | Sulfate [extracellular space] ⇌ Sulfate [periplasm] | several | - | WP_061857325.1 | -
L-valine transport via diffusion (extracellular to periplasm) | L-Valine [extracellular space] ⇌ L-Valine [periplasm] | several | - | WP_061857325.1 | -
D-xylose transport via diffusion (extracellular to periplasm) | D-Xylose [extracellular space] ⇌ D-Xylose [periplasm] | several | - | - | -
Zinc (Zn+2) transport via diffusion (extracellular to periplasm) | Zinc [extracellular space] ⇌ Zinc [periplasm] | several | - | WP_061857325.1 | -

Subsystem: Transport, Outer Membrane Porin